A KEGG organism pathway
Organism: Granulicatella adiacens (Prokaryotes > Bacteria > Bacilli > Granulicatella)
Genes are placed on KEGG's reference pathway by orthology. The organism may not use every step.
Only part of this genome's gene assignments is listed here. (part 3 of 3)

Further reactions:
  UMP <=> Uridine. dGTP + Uridine <=> dGDP + UMP (R01880). Catalysed by uridine kinase: udk.
  UMP <=> Uridine. dTTP + Uridine <=> dTDP + UMP (R02097). Catalysed by uridine kinase: udk.
  UMP <=> Uridine. dCTP + Uridine <=> dCDP + UMP (R02327). Catalysed by uridine kinase: udk.
  UMP <=> Uridine. dUTP + Uridine <=> dUDP + UMP (R02332). Catalysed by uridine kinase: udk.
  Thiamin diphosphate <=> Thiamin monophosphate. Thiamin diphosphate + H2O <=> Thiamin monophosphate + Orthophosphate (R00615, EC 3.6.1.-). Catalysed by ribosome biogenesis GTPase / thiamine phosphate phosphatase: rsgA.
  Thiamin diphosphate <=> Thiamin triphosphate. Thiamin diphosphate + ADP <=> Thiamin triphosphate + AMP (R11319, EC 2.7.4.3). Catalysed by adenylate kinase: K8O88_03055.
  Inositol 1-phosphate <=> myo-Inositol. Inositol 1-phosphate + H2O <=> myo-Inositol + Orthophosphate (R01185, EC 3.1.3.25). Catalysed by myo-inositol-1(or 4)-monophosphatase: K8O88_00730.
  meso-2,6-Diaminoheptanedioate <=> UDP-N-acetylmuramoyl-L-alanyl-gamma-D-glutamyl-meso-2,6-diaminopimelate. ATP + UDP-N-acetylmuramoyl-L-alanyl-D-glutamate + meso-2,6-Diaminoheptanedioate <=> ADP + Orthophosphate + UDP-N-acetylmuramoyl-L-alanyl-gamma-D-glutamyl-meso-2,6-diaminopimelate (R02788, EC 6.3.2.13). Catalysed by UDP-N-acetylmuramoyl-L-alanyl-D-glutamate--2,6-diaminopimelate ligase: K8O88_08290.
  UDP-N-acetylmuramoyl-L-alanyl-gamma-D-glutamyl-meso-2,6-diaminopimelate <=> UDP-N-acetylmuramoyl-L-alanyl-D-glutamyl-6-carboxy-L-lysyl-D-alanyl-D-alanine. ATP + UDP-N-acetylmuramoyl-L-alanyl-gamma-D-glutamyl-meso-2,6-diaminopimelate + D-Alanyl-D-alanine <=> ADP + Orthophosphate + UDP-N-acetylmuramoyl-L-alanyl-D-glutamyl-6-carboxy-L-lysyl-D-alanyl-D-alanine (R04617, EC 6.3.2.10). Catalysed by UDP-N-acetylmuramoyl-tripeptide--D-alanyl-D-alanine ligase: K8O88_06725.
  UDP-N-acetylmuramoyl-L-alanyl-D-glutamyl-6-carboxy-L-lysyl-D-alanyl-D-alanine <=> Undecaprenyl-diphospho-N-acetylmuramoyl-L-alanyl-D-glutamyl-meso-2,6-diaminopimeloyl-D-alanyl-D-alanine. UDP-N-acetylmuramoyl-L-alanyl-D-glutamyl-6-carboxy-L-lysyl-D-alanyl-D-alanine + di-trans,poly-cis-Undecaprenyl phosphate <=> UMP + Undecaprenyl-diphospho-N-acetylmuramoyl-L-alanyl-D-glutamyl-meso-2,6-diaminopimeloyl-D-alanyl-D-alanine (R05630, EC 2.7.8.13). Catalysed by phospho-N-acetylmuramoyl-pentapeptide-transferase: mraY (K8O88_08295).
  Undecaprenyl-diphospho-N-acetylmuramoyl-L-alanyl-D-glutamyl-meso-2,6-diaminopimeloyl-D-alanyl-D-alanine <=> Undecaprenyl-diphospho-N-acetylmuramoyl-(N-acetylglucosamine)-L-alanyl-D-glutamyl-meso-2,6-diaminopimeloyl-D-alanyl-D-alanine. Undecaprenyl-diphospho-N-acetylmuramoyl-L-alanyl-D-glutamyl-meso-2,6-diaminopimeloyl-D-alanyl-D-alanine + UDP-N-acetyl-alpha-D-glucosamine <=> Undecaprenyl-diphospho-N-acetylmuramoyl-(N-acetylglucosamine)-L-alanyl-D-glutamyl-meso-2,6-diaminopimeloyl-D-alanyl-D-alanine + UDP (R05032, EC 2.4.1.227). Catalysed by UDP-N-acetylglucosamine--N-acetylmuramyl-(pentapeptide) pyrophosphoryl-undecaprenol N-acetylglucosamine transferase: murG (K8O88_08305).
  Sucrose <=> D-Glucose + D-Fructose. Sucrose + H2O <=> D-Fructose + D-Glucose (R00801, EC 3.2.1.26). Catalysed by beta-fructofuranosidase: K8O88_08505, K8O88_09550.
  Sucrose <=> D-Glucose 1-phosphate. Sucrose + Orthophosphate <=> D-Fructose + D-Glucose 1-phosphate (R00803, EC 2.4.1.7). Catalysed by sucrose phosphorylase: gtfA (K8O88_07920).
  L-Xylulose <=> L-Xylulose 1-phosphate. ATP + L-Xylulose <=> ADP + L-Xylulose 1-phosphate (R01902, EC 2.7.1.5). Catalysed by rhamnulokinase: K8O88_07160.
  L-Xylulose 1-phosphate <=> Glycolaldehyde. L-Xylulose 1-phosphate <=> Glycerone phosphate + Glycolaldehyde (R01785, EC 4.1.2.19). Catalysed by rhamnulose-1-phosphate aldolase: rhaD (K8O88_02965), rhaD (K8O88_08720).
  (Indol-3-yl)acetamide <=> Indole-3-acetate. (Indol-3-yl)acetamide + H2O <=> Indole-3-acetate + Ammonia (R03096, EC 3.5.1.4). Catalysed by amidase: K8O88_06035, K8O88_07265.
  Nicotinate D-ribonucleotide <=> Nicotinate. Nicotinate D-ribonucleotide + Diphosphate + ADP + Orthophosphate <=> Nicotinate + 5-Phospho-alpha-D-ribose 1-diphosphate + ATP + H2O + H+ (R01724, EC 6.3.4.21). Catalysed by nicotinate phosphoribosyltransferase: K8O88_02960.
  Nicotinate D-ribonucleoside <=> Nicotinate. Nicotinate D-ribonucleoside + Orthophosphate <=> Nicotinate + alpha-D-Ribose 1-phosphate + H+ (R02295, EC 2.4.2.1). Catalysed by purine-nucleoside phosphorylase: K8O88_08955; purine-nucleoside phosphorylase: deoD.
  NAD+ <=> NADP+. ATP + NAD+ <=> ADP + NADP+ (R00104, EC 2.7.1.23). Catalysed by NAD+ kinase: K8O88_00870.
  dGDP <=> dGTP. dGTP + Pyruvate <=> dGDP + Phosphoenolpyruvate (R01858, EC 2.7.1.40). Catalysed by pyruvate kinase: pyk.
  dGDP <=> dGMP. ATP + dGMP <=> ADP + dGDP (R02090, EC 2.7.4.8). Catalysed by guanylate kinase: gmk.
  dCDP <=> dCMP. ATP + dCMP <=> ADP + dCDP (R01665, EC 2.7.4.25). Catalysed by CMP/dCMP kinase: cmk.
  L-Alanine <=> D-Alanine (R00401, EC 5.1.1.1). Catalysed by alanine racemase: alr (K8O88_06965).
  2,3-Dihydroxytoluene <=> 2-Hydroxy-6-keto-2,4-heptadienoate. 2,3-Dihydroxytoluene + Oxygen <=> 2-Hydroxy-6-keto-2,4-heptadienoate (R04089, EC 1.13.11.2). Catalysed by catechol 2,3-dioxygenase: K8O88_00375, K8O88_08015.
  4-Guanidinobutanamide <=> 4-Guanidinobutanoate. 4-Guanidinobutanamide + H2O <=> 4-Guanidinobutanoate + Ammonia (R03180, EC 3.5.1.4). Catalysed by amidase: K8O88_06035, K8O88_07265.
  Pyridoxamine phosphate <=> Pyridoxamine. ATP + Pyridoxamine <=> ADP + Pyridoxamine phosphate (R02493, EC 2.7.1.35). Catalysed by pyridoxine kinase: K8O88_02130.
  O-Phospho-L-serine <=> L-Cysteine. O-Phospho-L-serine + Hydrogen sulfide <=> L-Cysteine + Orthophosphate (R07274, EC 2.5.1.47). Catalysed by cysteine synthase: cysK.
  Thymidine <=> dTMP. ATP + Thymidine <=> ADP + dTMP (R01567, EC 2.7.1.21). Catalysed by thymidine kinase: K8O88_01905.
  Thymidine <=> dTMP. dTMP + H2O <=> Thymidine + Orthophosphate (R01569, EC 3.1.3.-). Catalysed by pyrimidine 5'-nucleotidase: K8O88_05880.
  Biotin <=> Biotinyl-5'-AMP. ATP + Biotin <=> Diphosphate + Biotinyl-5'-AMP (R01074, EC 6.3.4.15). Catalysed by BirA family transcriptional regulator, biotin operon repressor / biotin---[acetyl-CoA-carboxylase] ligase: K8O88_07210.
  Biotinyl-5'-AMP <=> Holo-[carboxylase]. Biotinyl-5'-AMP + Apo-[carboxylase] <=> AMP + Holo-[carboxylase] (R05145, EC 6.3.4.15). Catalysed by BirA family transcriptional regulator, biotin operon repressor / biotin---[acetyl-CoA-carboxylase] ligase: K8O88_07210.
  Maltose <=> D-Glucose. Amylose + n D-Glucose <=> n Maltose (R05196, EC 2.4.1.25). Catalysed by 4-alpha-glucanotransferase: malQ.
  Tetrahydrobiopterin <=> 7,8-Dihydrobiopterin. Tetrahydrobiopterin + NADP+ <=> 7,8-Dihydrobiopterin + NADPH + H+ (R11765, EC 1.5.1.3). Catalysed by dihydrofolate reductase: K8O88_00790.
  Galactosylceramide <=> Sulfatide. Sulfatide + H2O <=> Galactosylceramide + Sulfate (R04856, EC 3.1.6.1). Catalysed by arylsulfatase: K8O88_02400.
  (GalNAc)2 (GlcA)1 (S)2 <=> DWA-2. G12336 + H2O <=> DWA-2 + N-Acetylgalactosamine 4-sulfate (R07825, EC 3.2.1.35). Catalysed by hyaluronoglucosaminidase: K8O88_03375.
  Propanoate <=> Propanoyl phosphate. ATP + Propanoate <=> ADP + Propanoyl phosphate (R01353, EC 2.7.2.1). Catalysed by acetate kinase: K8O88_02580.
  D-Tagatose 6-phosphate <=> D-Tagatose 1,6-bisphosphate. D-Tagatose 6-phosphate + ATP <=> D-Tagatose 1,6-bisphosphate + ADP (R03236, EC 2.7.1.11, 2.7.1.144). Catalysed by 6-phosphofructokinase 1: pfkA; tagatose 6-phosphate kinase: lacC (K8O88_05070).
  D-Tagatose 1,6-bisphosphate <=> D-Glyceraldehyde 3-phosphate. D-Tagatose 1,6-bisphosphate <=> Glycerone phosphate + D-Glyceraldehyde 3-phosphate (R01069, EC 4.1.2.40). Catalysed by tagatose 1,6-diphosphate aldolase: lacD (K8O88_05430).
  D-Tagatose 6-phosphate <=> D-Tagatose 1,6-bisphosphate. CTP + D-Tagatose 6-phosphate <=> CDP + D-Tagatose 1,6-bisphosphate (R03237, EC 2.7.1.11). Catalysed by 6-phosphofructokinase 1: pfkA.
  D-Tagatose 6-phosphate <=> D-Tagatose 1,6-bisphosphate. UTP + D-Tagatose 6-phosphate <=> UDP + D-Tagatose 1,6-bisphosphate (R03238, EC 2.7.1.11). Catalysed by 6-phosphofructokinase 1: pfkA.
  D-Tagatose 6-phosphate <=> D-Tagatose 1,6-bisphosphate. ITP + D-Tagatose 6-phosphate <=> IDP + D-Tagatose 1,6-bisphosphate (R03239, EC 2.7.1.11). Catalysed by 6-phosphofructokinase 1: pfkA.
  myo-Inositol 4-phosphate <=> myo-Inositol. myo-Inositol 4-phosphate + H2O <=> myo-Inositol + Orthophosphate (R01186, EC 3.1.3.25). Catalysed by myo-inositol-1(or 4)-monophosphatase: K8O88_00730.
  Glycerone <=> Glycerol. Glycerol + NAD+ <=> Glycerone + NADH + H+ (R01034, EC 1.1.1.6). Catalysed by glycerol dehydrogenase: K8O88_01735.
  3,4-Dihydroxymandelaldehyde <=> 3,4-Dihydroxyphenylethyleneglycol. 3,4-Dihydroxyphenylethyleneglycol + NAD+ <=> 3,4-Dihydroxymandelaldehyde + NADH + H+ (R04880, EC 1.1.1.1). Catalysed by acetaldehyde dehydrogenase / alcohol dehydrogenase: adhE.
  3'-Phosphoadenylyl sulfate <=> Adenylyl sulfate. 3'-Phosphoadenylyl sulfate + H2O <=> Adenylyl sulfate + Orthophosphate (R00508, EC 3.1.3.7). Catalysed by bifunctional oligoribonuclease and PAP phosphatase NrnA: K8O88_09310, K8O88_09315.
  Galactitol <=> Galactitol 1-phosphate. Galactitol + Protein N(pi)-phospho-L-histidine <=> Galactitol 1-phosphate + Protein histidine (R05570, EC 2.7.1.200). Catalysed by galactitol PTS system EIIA component: K8O88_08730; galactitol PTS system EIIB component: K8O88_08740.
  UDP-L-arabinose <=> UDP-L-arabinofuranose (R09009, EC 5.4.99.9). Catalysed by UDP-galactopyranose mutase: glf.
  Raffinose <=> Melibiose. Raffinose + H2O <=> Melibiose + D-Fructose (R02410, EC 3.2.1.26). Catalysed by beta-fructofuranosidase: K8O88_08505, K8O88_09550.
  Stachyose <=> D-Gal alpha 1->6D-Gal alpha 1->6D-Glucose. Stachyose + H2O <=> D-Gal alpha 1->6D-Gal alpha 1->6D-Glucose + D-Fructose (R03635, EC 3.2.1.26). Catalysed by beta-fructofuranosidase: K8O88_08505, K8O88_09550.
  sn-Glycerol 3-phosphate <=> Glycerone phosphate. sn-Glycerol 3-phosphate + NAD+ <=> Glycerone phosphate + NADH + H+ (R00842, EC 1.1.1.94). Catalysed by glycerol-3-phosphate dehydrogenase (NAD(P)+): K8O88_02325.
  sn-Glycerol 3-phosphate <=> Glycerone phosphate. sn-Glycerol 3-phosphate + NADP+ <=> Glycerone phosphate + NADPH + H+ (R00844, EC 1.1.1.94). Catalysed by glycerol-3-phosphate dehydrogenase (NAD(P)+): K8O88_02325.
  sn-Glycerol 3-phosphate <=> 1-Acyl-sn-glycerol 3-phosphate. Acyl phosphate + sn-Glycerol 3-phosphate <=> 1-Acyl-sn-glycerol 3-phosphate + Orthophosphate (R12241, EC 2.3.1.275). Catalysed by acyl phosphate:glycerol-3-phosphate acyltransferase: plsY (K8O88_00020).
  1,2-Diacyl-sn-glycerol <=> 1,2-Diacyl-3-alpha-D-glucosyl-sn-glycerol. UDP-glucose + 1,2-Diacyl-sn-glycerol <=> UDP + 1,2-Diacyl-3-alpha-D-glucosyl-sn-glycerol (R10850, EC 2.4.1.337). Catalysed by 1,2-diacylglycerol 3-alpha-glucosyltransferase: K8O88_08190.
  N-Acetyl-D-glucosamine 6-phosphate <=> D-Glucosamine 6-phosphate. N-Acetyl-D-glucosamine 6-phosphate + H2O <=> D-Glucosamine 6-phosphate + Acetate (R02059, EC 3.5.1.25). Catalysed by N-acetylglucosamine-6-phosphate deacetylase: nagA (K8O88_05435).
  N-Acetyl-D-glucosamine 6-phosphate <=> N-Acetyl-D-mannosamine 6-phosphate (R02087, EC 5.1.3.9). Catalysed by N-acylglucosamine-6-phosphate 2-epimerase: K8O88_01090.
  N-Acetyl-D-glucosamine 6-phosphate <=> N-Acetylmuramic acid 6-phosphate. (R)-Lactate + N-Acetyl-D-glucosamine 6-phosphate <=> N-Acetylmuramic acid 6-phosphate + H2O (R08555, EC 4.2.1.126). Catalysed by N-acetylmuramic acid 6-phosphate etherase: murQ (K8O88_03930), murQ (K8O88_03985).
  5-Dehydro-4-deoxy-D-glucuronate <=> (4S)-4,6-Dihydroxy-2,5-dioxohexanoate (R04383, EC 5.3.1.17). Catalysed by 4-deoxy-L-threo-5-hexosulose-uronate ketol-isomerase: kduI (K8O88_08760).
  CDP-diacylglycerol <=> Phosphatidylglycerophosphate. CDP-diacylglycerol + sn-Glycerol 3-phosphate <=> CMP + Phosphatidylglycerophosphate (R01801, EC 2.7.8.5). Catalysed by CDP-diacylglycerol---glycerol-3-phosphate 3-phosphatidyltransferase: pgsA (K8O88_01220).
  Cardiolipin <=> Phosphatidylglycerol. 2 Phosphatidylglycerol <=> Cardiolipin + Glycerol (R07390, EC 2.7.8.-). Catalysed by cardiolipin synthase A/B: cls (K8O88_01500).
  D-Glucose 6-phosphate <=> D-Glucose. ATP + D-Glucose <=> ADP + D-Glucose 6-phosphate (R00299, EC 2.7.1.2). Catalysed by glucokinase: K8O88_01335, K8O88_02220.
  D-Glucose 6-phosphate <=> D-Fructose 6-phosphate (R00771, EC 5.3.1.9). Catalysed by glucose-6-phosphate isomerase: K8O88_07325.
  Glutathione disulfide <=> Glutathione. 2 Glutathione + NADP+ <=> Glutathione disulfide + NADPH + H+ (R00115, EC 1.8.1.7). Catalysed by glutathione reductase (NADPH): gorA (K8O88_00955).
  Glutathione disulfide <=> Glutathione. Hydrogen peroxide + 2 Glutathione <=> Glutathione disulfide + 2 H2O (R00274, EC 1.11.1.9). Catalysed by glutathione peroxidase: K8O88_01825.
  L-Fucose <=> L-Fuculose (R03163, EC 5.3.1.25, 5.3.1.3). Catalysed by L-fucose/D-arabinose isomerase: K8O88_07130.
  L-Fuculose 1-phosphate <=> Glycerone phosphate. L-Fuculose 1-phosphate <=> Glycerone phosphate + (S)-Lactaldehyde (R02262, EC 4.1.2.17). Catalysed by L-fuculose-phosphate aldolase: K8O88_07125.
  Peptide <=> L-Proline. Peptide + H2O <=> L-Proline + Peptide (R00135, EC 3.4.11.5). Catalysed by proline iminopeptidase: pip (K8O88_07845).
  4-Hydroxy-2-oxoglutarate <=> Glyoxylate. 4-Hydroxy-2-oxoglutarate <=> Pyruvate + Glyoxylate (R00470, EC 4.1.3.42). Catalysed by 2-dehydro-3-deoxyphosphogluconate aldolase / (4S)-4-hydroxy-2-oxoglutarate aldolase: eda.
  L-Asparagine <=> L-Aspartate. L-Asparagine + H2O <=> L-Aspartate + Ammonia (R00485, EC 3.5.1.1). Catalysed by L-asparaginase: K8O88_02850.
  Ethanol <=> Acetaldehyde. Ethanol + NAD+ <=> Acetaldehyde + NADH + H+ (R00754, EC 1.1.1.1). Catalysed by acetaldehyde dehydrogenase / alcohol dehydrogenase: adhE.
  ADP-ribose <=> D-Ribose 5-phosphate. ADP-ribose + H2O <=> AMP + D-Ribose 5-phosphate (R01054, EC 3.6.1.13, 3.6.1.-). Catalysed by ADP-ribose diphosphatase: K8O88_07520.
  Butanal <=> Butanoyl-CoA. Butanal + CoA + NAD+ <=> Butanoyl-CoA + NADH + H+ (R01172, EC 1.2.1.10). Catalysed by acetaldehyde dehydrogenase / alcohol dehydrogenase: adhE.
  Deoxycytidine <=> dCMP. dCMP + H2O <=> Deoxycytidine + Orthophosphate (R01664, EC 3.1.3.-). Catalysed by pyrimidine 5'-nucleotidase: K8O88_05880.
  (R)-S-Lactoylglutathione <=> (R)-Lactate. (R)-S-Lactoylglutathione + H2O <=> Glutathione + (R)-Lactate (R01736, EC 3.1.2.6). Catalysed by hydroxyacylglutathione hydrolase: K8O88_05545.
  (S)-Lactaldehyde <=> Methylglyoxal. (S)-Lactaldehyde + NAD+ <=> Methylglyoxal + NADH + H+ (R10715, EC 1.1.1.6). Catalysed by glycerol dehydrogenase: K8O88_01735.
  Nicotinamide-beta-riboside <=> Nicotinamide. Nicotinamide-beta-riboside + Orthophosphate <=> Nicotinamide + alpha-D-Ribose 1-phosphate (R02294, EC 2.4.2.1). Catalysed by purine-nucleoside phosphorylase: K8O88_08955; purine-nucleoside phosphorylase: deoD.
  Nicotinamide D-ribonucleotide <=> NAD+. ATP + Nicotinamide D-ribonucleotide <=> Diphosphate + NAD+ (R00137, EC 2.7.7.18). Catalysed by nicotinate-nucleotide adenylyltransferase: K8O88_08230.
  L-Rhamnulose <=> L-Rhamnulose 1-phosphate. ATP + L-Rhamnulose <=> ADP + L-Rhamnulose 1-phosphate (R03014, EC 2.7.1.5). Catalysed by rhamnulokinase: K8O88_07160.
  L-Rhamnulose 1-phosphate <=> Glycerone phosphate. L-Rhamnulose 1-phosphate <=> Glycerone phosphate + (S)-Lactaldehyde (R02263, EC 4.1.2.19). Catalysed by rhamnulose-1-phosphate aldolase: rhaD.
  Deoxycytidine <=> Deoxyuridine. Deoxycytidine + H2O <=> Deoxyuridine + Ammonia (R02485, EC 3.5.4.5). Catalysed by cytidine deaminase: K8O88_06690.
  Deoxyuridine <=> dUMP. ATP + Deoxyuridine <=> ADP + dUMP (R02099, EC 2.7.1.21). Catalysed by thymidine kinase: K8O88_01905.
  Deoxyuridine <=> dUMP. dUMP + H2O <=> Deoxyuridine + Orthophosphate (R02102, EC 3.1.3.-). Catalysed by pyrimidine 5'-nucleotidase: K8O88_05880.
  Deoxyuridine <=> Uracil. Deoxyuridine + Orthophosphate <=> Uracil + 2-Deoxy-D-ribose 1-phosphate (R02484, EC 2.4.2.3, 2.4.2.1). Catalysed by uridine phosphorylase: udp; purine-nucleoside phosphorylase: K8O88_08955; purine-nucleoside phosphorylase: deoD.
  (R)-S-Lactoylglutathione <=> Methylglyoxal. (R)-S-Lactoylglutathione <=> Glutathione + Methylglyoxal (R02530, EC 4.4.1.5). Catalysed by lactoylglutathione lyase: K8O88_00910.
  beta-D-Fructose 6-phosphate <=> alpha-D-Glucose 6-phosphate. alpha-D-Glucose 6-phosphate <=> beta-D-Fructose 6-phosphate (R02740, EC 5.3.1.9). Catalysed by glucose-6-phosphate isomerase: K8O88_07325.
  2-Deoxy-D-ribose 1-phosphate <=> 2-Deoxy-D-ribose 5-phosphate (R02749, EC 5.4.2.7). Catalysed by phosphopentomutase: K8O88_06180, deoB.
  2-Deoxy-D-ribose 5-phosphate <=> D-Glyceraldehyde 3-phosphate. 2-Deoxy-D-ribose 5-phosphate <=> D-Glyceraldehyde 3-phosphate + Acetaldehyde (R01066, EC 4.1.2.4). Catalysed by deoxyribose-phosphate aldolase: deoC (K8O88_01625).
  3-Oxoacyl-[acyl-carrier protein] <=> (3R)-3-Hydroxyacyl-[acyl-carrier protein]. (3R)-3-Hydroxyacyl-[acyl-carrier protein] + NADP+ <=> 3-Oxoacyl-[acyl-carrier protein] + NADPH + H+ (R02767, EC 1.1.1.100). Catalysed by 3-oxoacyl-[acyl-carrier protein] reductase: fabG.
  (3R)-3-Hydroxyacyl-[acyl-carrier protein] <=> trans-2,3-Dehydroacyl-[acyl-carrier protein]. (3R)-3-Hydroxyacyl-[acyl-carrier protein] <=> trans-2,3-Dehydroacyl-[acyl-carrier protein] + H2O (R10208, EC 4.2.1.59). Catalysed by 3-hydroxyacyl-[acyl-carrier-protein] dehydratase: fabZ.
  UDP-N-acetylmuramoyl-L-alanine <=> UDP-N-acetylmuramoyl-L-alanyl-D-glutamate. ATP + UDP-N-acetylmuramoyl-L-alanine + D-Glutamate <=> ADP + Orthophosphate + UDP-N-acetylmuramoyl-L-alanyl-D-glutamate (R02783, EC 6.3.2.9). Catalysed by UDP-N-acetylmuramoylalanine--D-glutamate ligase: murD (K8O88_08300).
  UDP-N-acetylmuramoyl-L-alanyl-gamma-D-glutamyl-L-lysine <=> UDPMurNAc(oyl-L-Ala-D-gamma-Glu-L-Lys-D-Ala-D-Ala). ATP + UDP-N-acetylmuramoyl-L-alanyl-gamma-D-glutamyl-L-lysine + D-Alanyl-D-alanine <=> ADP + Orthophosphate + UDPMurNAc(oyl-L-Ala-D-gamma-Glu-L-Lys-D-Ala-D-Ala) (R04573, EC 6.3.2.10). Catalysed by UDP-N-acetylmuramoyl-tripeptide--D-alanyl-D-alanine ligase: K8O88_06725.
  UDPMurNAc(oyl-L-Ala-D-gamma-Glu-L-Lys-D-Ala-D-Ala) <=> MurAc(oyl-L-Ala-D-gamma-Glu-L-Lys-D-Ala-D-Ala)-diphospho-undecaprenol. UDPMurNAc(oyl-L-Ala-D-gamma-Glu-L-Lys-D-Ala-D-Ala) + di-trans,poly-cis-Undecaprenyl phosphate <=> UMP + MurAc(oyl-L-Ala-D-gamma-Glu-L-Lys-D-Ala-D-Ala)-diphospho-undecaprenol (R05629, EC 2.7.8.13). Catalysed by phospho-N-acetylmuramoyl-pentapeptide-transferase: mraY.
  MurAc(oyl-L-Ala-D-gamma-Glu-L-Lys-D-Ala-D-Ala)-diphospho-undecaprenol <=> Undecaprenyl-diphospho-N-acetylmuramoyl-(N-acetylglucosamine)-L-alanyl-gamma-D-glutamyl-L-lysyl-D-alanyl-D-alanine. MurAc(oyl-L-Ala-D-gamma-Glu-L-Lys-D-Ala-D-Ala)-diphospho-undecaprenol + UDP-N-acetyl-alpha-D-glucosamine <=> Undecaprenyl-diphospho-N-acetylmuramoyl-(N-acetylglucosamine)-L-alanyl-gamma-D-glutamyl-L-lysyl-D-alanyl-D-alanine + UDP (R05662, EC 2.4.1.227). Catalysed by UDP-N-acetylglucosamine--N-acetylmuramyl-(pentapeptide) pyrophosphoryl-undecaprenol N-acetylglucosamine transferase: murG.
  Undecaprenyl-diphospho-N-acetylmuramoyl-(N-acetylglucosamine)-L-alanyl-gamma-D-glutamyl-L-lysyl-D-alanyl-D-alanine <=> Undecaprenyl-diphospho-N-acetylmuramoyl-(N-acetylglucosamine)-L-alanyl-D-isoglutaminyl-L-lysyl-D-alanyl-D-alanine. ATP + Undecaprenyl-diphospho-N-acetylmuramoyl-(N-acetylglucosamine)-L-alanyl-gamma-D-glutamyl-L-lysyl-D-alanyl-D-alanine + Ammonia <=> ADP + Orthophosphate + Undecaprenyl-diphospho-N-acetylmuramoyl-(N-acetylglucosamine)-L-alanyl-D-isoglutaminyl-L-lysyl-D-alanyl-D-alanine (R05030, EC 6.3.5.13). Catalysed by lipid II isoglutaminyl synthase (glutamine-hydrolysing): K8O88_01915; lipid II isoglutaminyl synthase (glutamine-hydrolysing): K8O88_01910.
  Pantetheine <=> Pantetheine 4'-phosphate. ATP + Pantetheine <=> ADP + Pantetheine 4'-phosphate (R02971, EC 2.7.1.33). Catalysed by type I pantothenate kinase: coaA.
  3-Mercaptolactate <=> Mercaptopyruvate. 3-Mercaptolactate + NAD+ <=> Mercaptopyruvate + NADH + H+ (R03104, EC 1.1.1.27). Catalysed by L-lactate dehydrogenase: K8O88_06350.
  UDP-N-acetylmuramoyl-L-alanine <=> UDP-N-acetylmuramate. ATP + UDP-N-acetylmuramate + L-Alanine <=> ADP + Orthophosphate + UDP-N-acetylmuramoyl-L-alanine (R03193, EC 6.3.2.8). Catalysed by UDP-N-acetylmuramate--alanine ligase: murC (K8O88_07995).
  2',3'-Cyclic AMP <=> 3'-AMP. 2',3'-Cyclic AMP + H2O <=> 3'-AMP (R03537, EC 3.1.4.16). Catalysed by 2',3'-cyclic-nucleotide 2'-phosphodiesterase / 3'-nucleotidase: K8O88_06275; 2',3'-cyclic-nucleotide 2'-phosphodiesterase: K8O88_01045.
  3'-AMP <=> Adenosine. 3'-AMP + H2O <=> Adenosine + Orthophosphate (R01562, EC 3.1.3.6). Catalysed by 2',3'-cyclic-nucleotide 2'-phosphodiesterase / 3'-nucleotidase: K8O88_06275.
  2',3'-Cyclic UMP <=> 3'-UMP. 2',3'-Cyclic UMP + H2O <=> 3'-UMP (R03538, EC 3.1.4.16). Catalysed by 2',3'-cyclic-nucleotide 2'-phosphodiesterase / 3'-nucleotidase: K8O88_06275; 2',3'-cyclic-nucleotide 2'-phosphodiesterase: K8O88_01045.
  3'-UMP <=> Uridine. 3'-UMP + H2O <=> Uridine + Orthophosphate (R01877, EC 3.1.3.6). Catalysed by 2',3'-cyclic-nucleotide 2'-phosphodiesterase / 3'-nucleotidase: K8O88_06275.
  L-Selenocysteine <=> L-Alanine + Hydrogen selenide. L-Selenocysteine + Reduced acceptor <=> Hydrogen selenide + L-Alanine + Acceptor (R03599, EC 4.4.1.16). Catalysed by cysteine desulfurase / selenocysteine lyase: K8O88_07805.
  Glutaminyl-tRNA <=> L-Glutamyl-tRNA(Gln). Glutaminyl-tRNA + L-Glutamate + Orthophosphate + ADP <=> L-Glutamyl-tRNA(Gln) + L-Glutamine + ATP + H2O (R03905, EC 6.3.5.7). Catalysed by aspartyl-tRNA(Asn)/glutamyl-tRNA(Gln) amidotransferase subunit A: gatA (K8O88_03800); aspartyl-tRNA(Asn)/glutamyl-tRNA(Gln) amidotransferase subunit B: gatB (K8O88_03795); aspartyl-tRNA(Asn)/glutamyl-tRNA(Gln) amidotransferase subunit C: gatC (K8O88_03805).
  L-Glutamyl-tRNA(Gln) <=> L-Glutamate. ATP + L-Glutamate + tRNA(Gln) <=> AMP + Diphosphate + L-Glutamyl-tRNA(Gln) (R03651, EC 6.1.1.24). Catalysed by nondiscriminating glutamyl-tRNA synthetase: gltX.
  2',3'-Cyclic CMP <=> 3'-CMP. 2',3'-Cyclic CMP + H2O <=> 3'-CMP (R03929, EC 3.1.4.16). Catalysed by 2',3'-cyclic-nucleotide 2'-phosphodiesterase / 3'-nucleotidase: K8O88_06275; 2',3'-cyclic-nucleotide 2'-phosphodiesterase: K8O88_01045.
  3'-CMP <=> Cytidine. 3'-CMP + H2O <=> Cytidine + Orthophosphate (R02370, EC 3.1.3.6). Catalysed by 2',3'-cyclic-nucleotide 2'-phosphodiesterase / 3'-nucleotidase: K8O88_06275.
  L-Selenocystathionine <=> Selenohomocysteine. L-Selenocystathionine + H2O <=> Selenohomocysteine + Ammonia + Pyruvate (R04941, EC 4.4.1.13). Catalysed by cysteine-S-conjugate beta-lyase: K8O88_05715.
  L-Selenomethionine <=> Selenomethionyl-tRNA(Met). ATP + L-Selenomethionine + tRNA(Met) <=> AMP + Diphosphate + Selenomethionyl-tRNA(Met) (R04773, EC 6.1.1.10). Catalysed by methionyl-tRNA synthetase: metG (K8O88_03765).
  2',3'-Cyclic GMP <=> Guanosine 3'-phosphate. 2',3'-Cyclic GMP + H2O <=> Guanosine 3'-phosphate (R05135, EC 3.1.4.16). Catalysed by 2',3'-cyclic-nucleotide 2'-phosphodiesterase / 3'-nucleotidase: K8O88_06275; 2',3'-cyclic-nucleotide 2'-phosphodiesterase: K8O88_01045.
  Guanosine 3'-phosphate <=> Guanosine. Guanosine 3'-phosphate + H2O <=> Guanosine + Orthophosphate (R02148, EC 3.1.3.6). Catalysed by 2',3'-cyclic-nucleotide 2'-phosphodiesterase / 3'-nucleotidase: K8O88_06275.
  trans-3-Chloroallyl aldehyde <=> trans-3-Chloro-2-propene-1-ol. trans-3-Chloro-2-propene-1-ol + NAD+ <=> trans-3-Chloroallyl aldehyde + NADH + H+ (R05233, EC 1.1.1.1). Catalysed by acetaldehyde dehydrogenase / alcohol dehydrogenase: adhE.
  cis-3-Chloroallyl aldehyde <=> cis-3-Chloro-2-propene-1-ol. cis-3-Chloro-2-propene-1-ol + NAD+ <=> cis-3-Chloroallyl aldehyde + NADH + H+ (R05234, EC 1.1.1.1). Catalysed by acetaldehyde dehydrogenase / alcohol dehydrogenase: adhE.
  4-Chlorocatechol <=> 5-Chloro-2-hydroxymuconic semialdehyde. 4-Chlorocatechol + Oxygen <=> 5-Chloro-2-hydroxymuconic semialdehyde (R05406, EC 1.13.11.2). Catalysed by catechol 2,3-dioxygenase: K8O88_00375, K8O88_08015.
  (R)-Lipoate <=> Lipoyl-AMP. ATP + (R)-Lipoate <=> Diphosphate + Lipoyl-AMP (R07770, EC 6.3.1.20). Catalysed by lipoate---protein ligase: K8O88_06755, K8O88_07295.
  N-Acetyl-D-galactosamine <=> N-Acetyl-D-galactosamine 6-phosphate. N-Acetyl-D-galactosamine + Protein N(pi)-phospho-L-histidine <=> N-Acetyl-D-galactosamine 6-phosphate + Protein histidine (R08366, EC 2.7.1.-). Catalysed by N-acetylgalactosamine PTS system EIIA component: K8O88_07175; N-acetylgalactosamine PTS system EIIB component: K8O88_08785.
  D-Galactosamine <=> D-Galactosamine 6-phosphate. D-Galactosamine + Protein N(pi)-phospho-L-histidine <=> D-Galactosamine 6-phosphate + Protein histidine (R08367, EC 2.7.1.-). Catalysed by N-acetylgalactosamine PTS system EIIA component: K8O88_07175.
  Propane-1,2-diol <=> Hydroxyacetone. Propane-1,2-diol + NAD+ <=> Hydroxyacetone + NADH + H+ (R10717, EC 1.1.1.6). Catalysed by glycerol dehydrogenase: K8O88_01735.
  (S)-2-Aminobutanoate <=> 2-Oxobutanoate. (S)-2-Aminobutanoate + 2-Oxoglutarate <=> 2-Oxobutanoate + L-Glutamate (R10991, EC 2.6.1.42). Catalysed by branched-chain amino acid aminotransferase: K8O88_02305.
  (R)-Lipoate <=> Enzyme N6-(lipoyl)lysine. ATP + (R)-Lipoate + [Lipoyl-carrier protein]-L-lysine <=> Protein N6-(lipoyl)lysine + AMP + Diphosphate (R11143, EC 6.3.1.20). Catalysed by lipoate---protein ligase: K8O88_06755, K8O88_07295.
  Acyl-[acyl-carrier protein] <=> Acyl phosphate. Acyl-[acyl-carrier protein] + Orthophosphate <=> Acyl phosphate + Acyl-carrier protein (R12240, EC 2.3.1.274). Catalysed by phosphate acyltransferase: plsX (K8O88_02530).
  (R)-Lipoate <=> Lipoylprotein. ATP + (R)-Lipoate + Glycine cleavage system H <=> Lipoylprotein + AMP + Diphosphate (R12433, EC 6.3.1.20). Catalysed by lipoate---protein ligase: K8O88_06755, K8O88_07295.
  Dihydrolipoate <=> Dihydrolipoyl-AMP. ATP + Dihydrolipoate <=> Dihydrolipoyl-AMP + Diphosphate (R12434). Catalysed by lipoate---protein ligase: K8O88_06755, K8O88_07295.
  Acyl-[acyl-carrier protein] + Malonyl-[acyl-carrier protein] <=> 3-Oxoacyl-[acyl-carrier protein] + CO2 + Acyl-carrier protein (R02768, EC 2.3.1.179). Catalysed by 3-oxoacyl-[acyl-carrier-protein] synthase II: fabF.

Other genes on the map:
  atpB (K8O88_01875): F-type H+-transporting ATPase subunit a [K02108]
  atpF (K8O88_01865): F-type H+-transporting ATPase subunit b [K02109]
  atpE (K8O88_01870): F-type H+-transporting ATPase subunit c [K02110]
  atpA (K8O88_01855): F0F1 ATP synthase subunit alpha [K02111; EC 7.1.2.2, 7.2.2.1]
  atpD (K8O88_01845): F0F1 ATP synthase subunit beta [K02112; EC 7.1.2.2, 7.2.2.1]
  atpH (K8O88_01860): F-type H+-transporting ATPase subunit delta [K02113]
  K8O88_01840: F0F1 ATP synthase subunit epsilon [K02114]
  K8O88_01850: F0F1 ATP synthase subunit gamma [K02115]
  K8O88_01450: V-type ATP synthase subunit A [K02117; EC 7.1.2.2, 7.2.2.1]
  K8O88_01465: hypothetical protein [K02121]
  K8O88_01455: V-type ATP synthase subunit F [K02122]
  K8O88_07165: fucose isomerase [K02431; EC 5.1.3.29]
  K8O88_02950: glucosamine-6-phosphate deaminase [K02564; EC 3.5.99.6]
  K8O88_06535: NAD(P)/FAD-dependent oxidoreductase [K03885; EC 1.6.5.9]
  K8O88_09325: PBP1A family penicillin-binding protein [K05366; EC 2.4.99.28, 3.4.16.4]
  K8O88_05665: D-alanyl-D-alanine carboxypeptidase [K07258; EC 3.4.16.4]
  K8O88_05755: M15 family metallopeptidase [K07260; EC 3.4.17.14]
  K8O88_01570: PBP1A family penicillin-binding protein [K12555; EC 2.4.99.28, 3.4.16.4]
  K8O88_07515: penicillin-binding protein 2 [K21465]
  K8O88_06140: serine hydrolase [K21469; EC 3.4.16.4]

The pathway described above: Metabolic pathways - Granulicatella adiacens
KEGG pathway gad01100

Modules complete in this genome:
  Cysteine biosynthesis, serine => cysteine (M00021)
  C10-C20 isoprenoid biosynthesis, bacteria (M00364)
  C1-unit interconversion, prokaryotes (M00140)
  Glycolysis, core module involving three-carbon compounds (M00002)
  PRPP biosynthesis, ribose-5P => PRPP (M00005)
  Pentose phosphate pathway, oxidative phase, glucose-6P => ribulose-5P (M00006)
  Glycolysis (Embden-Meyerhof pathway), glucose => pyruvate (M00001)
  Threonine biosynthesis, aspartate => homoserine => threonine (M00018)
  Coenzyme A biosynthesis, pantothenate => CoA (M00120)
  UDP-Glc biosynthesis, Glc => UDP-Glc (M00549)
  Ascorbate degradation, ascorbate => D-xylulose-5P (M00550)
  F-type ATPase, prokaryotes and chloroplasts (M00157)
  Phosphate acetyltransferase-acetate kinase pathway, acetyl-CoA => acetate (M00579)
  Fatty acid biosynthesis, initiation (M00082)
  Fatty acid biosynthesis, elongation (M00083)
  Pyruvate oxidation, pyruvate => acetyl-CoA (M00307)
  Glycogen biosynthesis, glucose-1P => glycogen/starch (M00854)
  UDP-GlcNAc biosynthesis, prokaryotes, Fru-6P => UDP-GlcNAc (M00909)
  UDP-MurNAc biosynthesis, Fru-6P => UDP-MurNAc (M00995)
  UDP-D-FucNAc4N biosynthesis, UDP-GlcNAc => UDP-D-FucNAc4N (M01037)
  UDP-Galf biosynthesis, UDP-Glc => UDP-Galf (M01004)

Related pathways:
  Glycolysis / Gluconeogenesis; Citrate cycle (TCA cycle); Pentose phosphate pathway; Pentose and glucuronate interconversions; Fructose and mannose metabolism; Galactose metabolism; Ascorbate and aldarate metabolism; Fatty acid biosynthesis; Fatty acid degradation; Oxidative phosphorylation; Purine metabolism; Pyrimidine metabolism; Alanine, aspartate and glutamate metabolism; Glycine, serine and threonine metabolism; Monobactam biosynthesis; Cysteine and methionine metabolism; Valine, leucine and isoleucine degradation; Valine, leucine and isoleucine biosynthesis; Lysine biosynthesis; Lysine degradation; Arginine and proline metabolism; Benzoate degradation; Tryptophan metabolism; Taurine and hypotaurine metabolism; Selenocompound metabolism; Cyanoamino acid metabolism; D-Amino acid metabolism; Glutathione metabolism; Starch and sucrose metabolism; Amino sugar and nucleotide sugar metabolism; Streptomycin biosynthesis; O-Antigen nucleotide sugar biosynthesis; Exopolysaccharide biosynthesis; Peptidoglycan biosynthesis; Teichoic acid biosynthesis; Glycerolipid metabolism; Inositol phosphate metabolism; Glycerophospholipid metabolism; Pyruvate metabolism; Xylene degradation; Chloroalkane and chloroalkene degradation; Naphthalene degradation; Aminobenzoate degradation; Glyoxylate and dicarboxylate metabolism; Propanoate metabolism; Styrene degradation; Butanoate metabolism; One carbon pool by folate; Methane metabolism; Carbon fixation by Calvin cycle; Other carbon fixation pathways; Thiamine metabolism; Riboflavin metabolism; Vitamin B6 metabolism; Nicotinate and nicotinamide metabolism; Pantothenate and CoA biosynthesis; Biotin metabolism; Lipoic acid metabolism; Folate biosynthesis; Terpenoid backbone biosynthesis; Sulfur metabolism
